combine_halo_meta100_iJO1366_gap_fill_with_core_biomass_without_missing_genes (Halo-GEM): Nucleotide Salvage Pathway
Organism: an organism that the file does not name
89 reactions and 54 genes.

1. Adentylate kinase (ITP)
   AMP + ITP <=> ADP + IDP  (cytosol)
   Genes: g1134

2. Nucleoside-diphosphate kinase (ATP:UDP), EC 2.7.4.6
   ATP + UDP <=> ADP + UTP  (cytosol)
   Genes: g1134 or g2611

3. Nucleoside triphosphate pyrophosphorylase (utp), EC 3.6.1.8, 3.6.1.9
   UTP + H2O => diphosphate + H+ + UMP  (cytosol)
   Genes: g0406 or g0271

4. UMP kinase, EC 2.7.4.14, 2.7.4.22, 2.7.4.4
   ATP + UMP <=> ADP + UDP  (cytosol)
   Genes: g2461 or g0037

5. 5'-nucleotidase (UMP), EC 3.1.3.5
   UMP + H2O => phosphate + Uridine  (cytosol)
   Genes: g1000

6. 5'-nucleotidase (UMP), EC 3.1.3.5
   UMP + H2O => phosphate + Uridine  (cytosol)
   Genes: g2184

7. Nucleoside-diphosphate kinase (ATP:GDP), EC 2.7.4.6
   ATP + GDP <=> ADP + GTP  (cytosol)
   Genes: g1134 or g2611

8. Adenylate kinase, EC 2.7.4.3
   AMP + ATP <=> 2 ADP  (cytosol)
   Genes: g1134

9. Adentylate kinase (GTP), EC 2.7.4.10, 2.7.4.4
   AMP + GTP <=> ADP + GDP  (cytosol)
   Genes: g1134

10. ADPribose diphosphatase, EC 3.6.1.13
   ADP-D-ribose + H2O => AMP + Alpha-D-Ribose 5-phosphate + 2 H+  (cytosol)
   Genes: g0472 or g0622

11. Ap5A hydrolase, EC 3.6.1.61
   P1,P5-Bis(5'-adenosyl) pentaphosphate + H2O => ADP + ATP + 2 H+  (cytosol)
   Genes: g0984

12. Gp4G hydrolase
   P1,P4-Bis(5'-guanosyl) tetraphosphate + H2O => 2 GDP + 2 H+  (cytosol)
   Genes: g0984

13. Ap4A synthetase, EC 2.7.7.-
   2 ATP + H+ => bis(5'-adenosyl) tetraphosphate + diphosphate  (cytosol)
   Genes: g2419

14. Ap4A hydrolase, EC 3.6.1.41
   bis(5'-adenosyl) tetraphosphate + H2O => 2 ADP + 2 H+  (cytosol)
   Genes: g0984

15. Malonic semialdehyde reductase, EC 1.1.1.-, 1.1.1.298
   3-oxopropanoate + NADPH + H+ => 3-hydroxypropanoate + NADP+  (cytosol)
   Genes: g0484 or g2857

16. Cytosine deaminase, EC 3.5.4.1
   cytosine + H+ + H2O => ammonium + uracil  (cytosol)
   Genes: g1441

17. Dihydrouracil dehydrogenase (NAD), EC 1.3.1.1
   5,6-dihydrouracil + NAD+ <=> NADH + H+ + uracil  (cytosol)
   Genes: g1436 and g1437

18. Deoxyuridine phosphorylase, EC 2.4.2.1, 2.4.2.2, 2.4.2.3, 2.4.2.4
   2'-deoxyuridine + phosphate <=> 2-deoxy-alpha-D-ribose 1-phosphate + uracil  (cytosol)
   Genes: g2888 or g2890

19. Purine-nucleoside phosphorylase (Deoxyguanosine), EC 2.4.2.1, 2.4.2.4
   2'-deoxyguanosine + phosphate <=> 2-deoxy-alpha-D-ribose 1-phosphate + guanine  (cytosol)
   Genes: g2888

20. Purine-nucleoside phosphorylase (Deoxyinosine), EC 2.4.2.1, 2.4.2.4
   2'-deoxyinosine + phosphate <=> 2-deoxy-alpha-D-ribose 1-phosphate + hypoxanthine  (cytosol)
   Genes: g2888

21. Purine-nucleoside phosphorylase (Deoxyadenosine), EC 2.4.2.1
   2'-deoxyadenosine + phosphate <=> adenine + 2-deoxy-alpha-D-ribose 1-phosphate  (cytosol)
   Genes: g2888

22. Adenine phosphoribosyltransferase, EC 2.4.2.7, 2.4.2.8
   adenine + 5-phospho-alpha-D-ribose 1-diphosphate => AMP + diphosphate  (cytosol)
   Genes: g3668

23. Purine-nucleoside phosphorylase (Adenosine), EC 2.4.2.1
   adenosine + phosphate <=> adenine + alpha-D-ribose-1-phosphate  (cytosol)
   Genes: g2888

24. Purine-nucleoside phosphorylase (Inosine), EC 2.4.2.1, 2.4.2.15
   inosine + phosphate <=> hypoxanthine + alpha-D-ribose-1-phosphate  (cytosol)
   Genes: g2888

25. Hypoxanthine phosphoribosyltransferase (Hypoxanthine), EC 2.4.2.8
   hypoxanthine + 5-phospho-alpha-D-ribose 1-diphosphate => IMP + diphosphate  (cytosol)
   Genes: g3669

26. 5'-nucleotidase (IMP), EC 3.1.3.5, 3.1.3.99
   IMP + H2O => inosine + phosphate  (cytosol)
   Genes: g0621 or g2184

27. Hypoxanthine dehydrogenase, EC 1.17.1.4
   hypoxanthine + NAD+ + H2O => NADH + H+ + xanthine  (cytosol)
   Genes: g2279 and g2280 and g3715

28. Xanthine phosphoribosyltransferase, EC 2.4.2.22, 2.4.2.8
   5-phospho-alpha-D-ribose 1-diphosphate + xanthine => diphosphate + XMP  (cytosol)
   Genes: g3669

29. 5'-nucleotidase (XMP), EC 3.1.3.5
   H2O + XMP => phosphate + xanthosine  (cytosol)
   Genes: g2184

30. Xanthine dehydrogenase, EC 1.17.1.4
   NAD+ + H2O + xanthine => NADH + H+ + urate  (cytosol)
   Genes: g2279 and g2280 and g3715

31. Purine-nucleoside phosphorylase (Guanosine), EC 2.4.2.1, 2.4.2.15
   guanosine + phosphate <=> guanine + alpha-D-ribose-1-phosphate  (cytosol)
   Genes: g2888

32. Guanine deaminase, EC 3.5.4.3
   guanine + H+ + H2O => ammonium + xanthine  (cytosol)
   Genes: g3712 or g2278

33. Guanine phosphoribosyltransferase, EC 2.4.2.22, 2.4.2.7, 2.4.2.8
   guanine + 5-phospho-alpha-D-ribose 1-diphosphate => GMP + diphosphate  (cytosol)
   Genes: g3669

34. Guanylate kinase (GMP:ATP), EC 2.7.4.8
   ATP + GMP <=> ADP + GDP  (cytosol)
   Genes: g1860

35. 5'-nucleotidase (GMP), EC 3.1.3.5
   GMP + H2O => guanosine + phosphate  (cytosol)
   Genes: g0621 or g2184

36. Thymidine phosphorylase, EC 2.4.2.2, 2.4.2.4
   phosphate + thymidine <=> 2-deoxy-alpha-D-ribose 1-phosphate + thymine  (cytosol)
   Genes: g2890

37. Uracil phosphoribosyltransferase, EC 2.4.2.9
   5-phospho-alpha-D-ribose 1-diphosphate + uracil => diphosphate + UMP  (cytosol)
   Genes: g3671

38. Cytidylate kinase (CMP), EC 2.7.4.14, 2.7.4.25
   ATP + CMP <=> ADP + CDP  (cytosol)
   Genes: g0037

39. Nucleoside-diphosphate kinase (ATP:CDP), EC 2.7.4.6
   ATP + CDP <=> ADP + CTP  (cytosol)
   Genes: g1134 or g2611

40. Nucleoside-triphosphatase (CTP), EC 3.6.1.15, 3.6.1.5
   CTP + H2O => CDP + H+ + phosphate  (cytosol)
   Genes: g0438

41. Ribonucleoside-diphosphate reductase (CDP) (glutaredoxin)
   CDP + Glutaredoxin (reduced) => dCDP + H2O + Glutaredoxin (oxidized)  (cytosol)
   Genes: (g0303 and g0304 and g3923) or (g0303 and g0304 and g3245)

42. Nucleoside-diphosphate kinase (ATP:dCDP), EC 2.7.4.6
   ATP + dCDP <=> ADP + dCTP  (cytosol)
   Genes: g1134 or g2611

43. Nucleoside triphosphate pyrophosphorylase (dctp), EC 3.6.1.12, 3.6.1.65, 3.6.1.9
   dCTP + H2O => dCMP + diphosphate + H+  (cytosol)
   Genes: g0271

44. Cytidylate kinase (dCMP), EC 2.7.4.13, 2.7.4.14, 2.7.4.25
   ATP + dCMP <=> ADP + dCDP  (cytosol)
   Genes: g0037

45. 5'-nucleotidase (dCMP), EC 3.1.3.5, 3.1.3.89
   dCMP + H2O => Deoxycytidine + phosphate  (cytosol)
   Genes: g1000

46. 5'-nucleotidase (dCMP), EC 3.1.3.5, 3.1.3.89
   dCMP + H2O => Deoxycytidine + phosphate  (cytosol)
   Genes: g2184

47. Nucleoside triphosphate pyrophosphorylase (ctp), EC 3.6.1.65, 3.6.1.8, 3.6.1.9
   CTP + H2O => CMP + diphosphate + H+  (cytosol)
   Genes: g0271

48. Ribonucleoside-diphosphate reductase (UDP) (glutaredoxin)
   UDP + Glutaredoxin (reduced) => dUDP + H2O + Glutaredoxin (oxidized)  (cytosol)
   Genes: (g0303 and g0304 and g3923) or (g0303 and g0304 and g3245)

49. Nucleoside-diphosphate kinase (ATP:dUDP), EC 2.7.4.6
   ATP + dUDP <=> ADP + dUTP  (cytosol)
   Genes: g1134 or g2611

50. DUTP diphosphatase, EC 3.6.1.-, 3.6.1.23, 3.6.1.9
   dUTP + H2O => dUMP + diphosphate + H+  (cytosol)
   Genes: g2441

51. 5'-nucleotidase (dUMP), EC 3.1.3.5, 3.1.3.89
   dUMP + H2O => 2'-deoxyuridine + phosphate  (cytosol)
   Genes: g1000

52. 5'-nucleotidase (dUMP), EC 3.1.3.5, 3.1.3.89
   dUMP + H2O => 2'-deoxyuridine + phosphate  (cytosol)
   Genes: g2184

53. Thymidylate synthase, EC 2.1.1.45
   dUMP + 5-10-Methylenetetrahydrofolate => 7,8-dihydrofolate monoglutamate + dTMP  (cytosol)
   Genes: g0598

54. DTMP kinase, EC 2.7.4.12, 2.7.4.13, 2.7.4.9
   ATP + dTMP <=> ADP + dTDP  (cytosol)
   Genes: g0316

55. Nucleoside-diphosphate kinase (ATP:dTDP), EC 2.7.4.6
   ATP + dTDP <=> ADP + dTTP  (cytosol)
   Genes: g1134 or g2611

56. Nucleoside triphosphate pyrophosphorylase (dttp), EC 3.6.1.19, 3.6.1.9
   dTTP + H2O => diphosphate + H+ + dTMP  (cytosol)
   Genes: g0406 or g0271

57. 5'-nucleotidase (dTMP), EC 3.1.3.35, 3.1.3.5, 3.1.3.89
   dTMP + H2O => phosphate + thymidine  (cytosol)
   Genes: g1000

58. 5'-nucleotidase (dTMP), EC 3.1.3.35, 3.1.3.5, 3.1.3.89
   dTMP + H2O => phosphate + thymidine  (cytosol)
   Genes: g2184

59. Ribonucleoside-diphosphate reductase (ADP) (glutaredoxin)
   ADP + Glutaredoxin (reduced) => dADP + H2O + Glutaredoxin (oxidized)  (cytosol)
   Genes: (g0303 and g0304 and g3923) or (g0303 and g0304 and g3245)

60. Deoxyadenylate kinase, EC 2.7.4.11, 2.7.4.13, 2.7.4.3
   ATP + DAMP <=> ADP + dADP  (cytosol)
   Genes: g1134

61. Nucleoside-diphosphate kinase (ATP:dADP), EC 2.7.4.6
   ATP + dADP <=> ADP + dATP  (cytosol)
   Genes: g1134 or g2611

62. Nucleoside triphosphate pyrophosphorylase (datp), EC 3.6.1.19, 3.6.1.9
   dATP + H2O => DAMP + diphosphate + H+  (cytosol)
   Genes: g0271

63. 5'-nucleotidase (dAMP), EC 3.1.3.5, 3.1.3.89
   DAMP + H2O => 2'-deoxyadenosine + phosphate  (cytosol)
   Genes: g1000

64. Deoxyadenosine deaminase, EC 3.5.4.4
   2'-deoxyadenosine + H+ + H2O => ammonium + 2'-deoxyinosine  (cytosol)
   Genes: g3710

65. 5'-nucleotidase (dAMP), EC 3.1.3.5, 3.1.3.89
   DAMP + H2O => 2'-deoxyadenosine + phosphate  (cytosol)
   Genes: g2184

66. Ribonucleoside-diphosphate reductase (GDP) (glutaredoxin)
   GDP + Glutaredoxin (reduced) => dGDP + H2O + Glutaredoxin (oxidized)  (cytosol)
   Genes: (g0303 and g0304 and g3923) or (g0303 and g0304 and g3245)

67. Nucleoside-diphosphate kinase (ATP:dGDP), EC 2.7.4.6
   ATP + dGDP <=> ADP + dGTP  (cytosol)
   Genes: g1134 or g2611

68. Nucleoside triphosphate pyrophosphorylase (dgtp), EC 3.6.1.-, 3.6.1.19, 3.6.1.9
   dGTP + H2O => dGMP + diphosphate + H+  (cytosol)
   Genes: g0271

69. Deoxyguanylate kinase (dGMP:ATP), EC 2.7.4.12, 2.7.4.13, 2.7.4.8
   ATP + dGMP <=> ADP + dGDP  (cytosol)
   Genes: g1860

70. 5'-nucleotidase (dGMP), EC 3.1.3.5, 3.1.3.89
   dGMP + H2O => 2'-deoxyguanosine + phosphate  (cytosol)
   Genes: g2184 or g1000

71. Nucleoside triphosphate tripolyhydrolase, EC 3.1.5.1
   dGTP + H2O => 2'-deoxyguanosine + triphosphate  (cytosol)
   Genes: g1971

72. Nicotinate-nucleotide adenylyltransferase, EC 2.7.7.1, 2.7.7.18
   ATP + beta-nicotinate D-ribonucleotide + H+ <=> nicotinate adenine dinucleotide + diphosphate  (cytosol)
   Genes: g3558

73. 5'-nucleotidase (CMP), EC 3.1.3.5, 3.1.3.91
   CMP + H2O => cytidine + phosphate  (cytosol)
   Genes: g1000

74. 5'-nucleotidase (AMP), EC 3.1.3.5
   AMP + H2O => adenosine + phosphate  (cytosol)
   Genes: g2184

75. Adenosine deaminase, EC 3.5.4.4
   adenosine + H+ + H2O => ammonium + inosine  (cytosol)
   Genes: g3710

76. Adenosine kinase, EC 2.7.1.20, 2.7.1.74
   adenosine + ATP => ADP + AMP + H+  (cytosol)
   Genes: g1134

77. 5'-nucleotidase (CMP), EC 3.1.3.5, 3.1.3.91
   CMP + H2O => cytidine + phosphate  (cytosol)
   Genes: g2184

78. Nucleoside-triphosphatase (GTP) (periplasm), EC 3.6.1.15, 3.6.1.5, 3.6.5.1, 3.6.5.2, 3.6.5.3, 3.6.5.4, 3.6.5.5, 3.6.5.6
   GTP + H2O => GDP + H+ + phosphate  (cytosol)
   Genes: g2101 or g2552 or g0429 or g1430 or g1028 or g0438 or g2116 or g2117 or g2603 or g0279 or g0282

79. Nucleoside-triphosphatase (ITP), EC 3.6.1.-, 3.6.1.5
   ITP + H2O => IDP + H+ + phosphate  (cytosol)
   Genes: g0438

80. Nucleoside triphosphate pyrophosphorylase (gtp), EC 3.6.1.-, 3.6.1.8, 3.6.1.9
   GTP + H2O => GMP + diphosphate + H+  (cytosol)
   Genes: g0271

81. Nucleoside triphosphate pyrophosphorylase (atp), EC 3.6.1.8, 3.6.1.9
   ATP + H2O => AMP + diphosphate + H+  (cytosol)
   Genes: g1056 or g0271

82. Nucleoside triphosphate pyrophosphorylase (itp), EC 3.6.1.-, 3.6.1.8, 3.6.1.9
   ITP + H2O => IMP + diphosphate + H+  (cytosol)
   Genes: g1918

83. Nucleoside triphosphate pyrophosphorylase (ditp), EC 3.6.1.-, 3.6.1.66
   dITP + H2O => dIMP + diphosphate + H+  (cytosol)
   Genes: g1918

84. 5'-nucleotidase (dIMP)
   dIMP + H2O => 2'-deoxyinosine + phosphate  (cytosol)
   Genes: g1000

85. 5'-nucleotidase (dIMP) (periplasm)
   dIMP + H2O => 2'-deoxyinosine + phosphate  (cytosol)
   Genes: g2184

86. Nucleoside triphosphate pyrophosphorylase (xtp), EC 3.6.1.-, 3.6.1.66
   H2O + XTP => diphosphate + H+ + XMP  (cytosol)
   Genes: g1918

87. Nucleoside triphosphate tripolyhydrolase
   GTP + H2O => guanosine + triphosphate  (cytosol)
   Genes: g1971

88. 3',5'-cyclic-nucleotide phosphodiesterase, EC 3.1.4.17, 3.1.4.35
   3',5'-Cyclic GMP + H2O => GMP + H+  (cytosol)
   Genes: g1598

89. 3',5'-cyclic-nucleotide phosphodiesterase, EC 3.1.4.17, 3.1.4.53
   cyclic-AMP + H2O => AMP + H+  (cytosol)
   Genes: g1598 or g0470

Genes: g3710, g1134, g2611, g0472, g0622, g3668, g0984, g2419, g0484, g2857, g1441, g2461, g0037, g1860, g0316, g1436, g1437, g2888, g2890, g2441, g0303, g0304, g3923, g3245, g3712, g2278, g3669, g2279, g2280, g3715, g3558, g1000, g2184, g0621, g2101, g2552, g0429, g1430, g1028, g0438, g2116, g2117, g2603, g0279, g0282, g0271, g0406, g1056, g1918, g1971, g1598, g0470, g0598, g3671